AGORA2 Salmonella enterica subsp enterica serovar Typhi str E98 3139: Vitamin B6 metabolism
Organism: Salmonella enterica subsp enterica serovar Typhi str E98 3139
13 reactions and 15 genes.

1. pyridoxine 5-phosphate synthase, EC 2.6.99.2
   3-Amino-2-oxopropyl phosphate + 1-deoxy-D-xylulose 5-phosphate -> 2 H2O + H+ + Pyridoxine 5-phosphate + phosphate  (cytosol)
   Genes: 496064.4.1870.peg or 496064.4.1871.peg
   MetaNetX MNXR8716

2. Pyridoxine 5-Phosphate Oxidase, EC 1.4.3.5
   O2 + Pyridoxine 5-phosphate -> Hydrogen peroxide + Pyridoxal 5-phosphate  (cytosol)
   Genes: 496064.4.1355.peg
   MetaNetX MNXR4138

3. Pyridoxal 5-Phosphate Phosphatase, EC 3.1.3.74
   H2O + Pyridoxal 5-phosphate -> phosphate + Pyridoxal  (cytosol)
   Genes: 496064.4.1630_16.peg or 496064.4.4559_16.peg
   Rhea 20536; KEGG R00173; MetaNetX MNXR103368

4. Pyridoxal Kinase, EC 2.7.1.35
   ATP + Pyridoxal -> ADP + H+ + Pyridoxal 5-phosphate  (cytosol)
   Genes: 496064.4.1352_11.peg or 496064.4.1353_11.peg or 496064.4.4908_11.peg
   Rhea 10227; KEGG R00174; MetaNetX MNXR103361

5. pyridoxine 5-phosphate oxidase (anaerboic, EC 1.4.3.5
   NAD+ + Pyridoxine 5-phosphate -> H+ + NADH + Pyridoxal 5-phosphate  (cytosol)

6. Erythronate 4-phosphate (4per) dehydrogenase, EC 1.1.1.290
   4-Phospho-D-erythronate + NAD+ <-> H+ + NADH + 2-Oxo-3-hydroxy-4-phosphobutanoate  (cytosol)
   Genes: 496064.4.3579_3.peg
   MetaNetX MNXR4160

7. O-Phospho-4-hydroxy-L-threonine:2-oxoglutarate aminotransferase, EC 2.6.1.52
   L-glutamate + 2-Oxo-3-hydroxy-4-phosphobutanoate <-> 2-Oxoglutarate + O-Phospho-4-hydroxy-L-threonine  (cytosol)
   Genes: 496064.4.2247.peg
   MetaNetX MNXR32039

8. 4-Hydroxy-L-threonine synthase, EC 4.2.3.1
   H2O + O-Phospho-4-hydroxy-L-threonine -> 4-Hydroxy-L-threonine + phosphate  (cytosol)
   Genes: Salmonellentericaenterica_010200012215
   MetaNetX MNXR239

9. NAD-dependent threonine 4-phosphate dehydrogenase, EC 1.1.1.262
   NAD+ + O-Phospho-4-hydroxy-L-threonine <-> 2-Amino-3-oxo-4-phosphonooxybutyrate + H+ + NADH  (cytosol)
   Genes: 496064.4.2600_6.peg or 496064.4.2601_6.peg
   MetaNetX MNXR85368

10. Pyridoxine biosynthesis glutamine amidotransferase, EC 2.4.2.-
   Glyceraldehyde 3-phosphate + L-glutamine + D-ribulose 5-phosphate(2-) -> L-glutamate + 3 H2O + H+ + phosphate + Pyridoxal 5-phosphate  (cytosol)
   MetaNetX MNXR79873

11. Pyridoxamine Kinase, EC 2.7.1.35
   ATP + Pyridoxamine -> ADP + H+ + Pyridoxamine 5-phosphate  (cytosol)
   Genes: Salmonellentericaenterica_010200024124
   Rhea 25107; KEGG R02493; MetaNetX MNXR103357

12. Pyridoxamine 5-Phosphate Oxidase, EC 1.4.3.5
   H2O + O2 + Pyridoxamine 5-phosphate -> Hydrogen peroxide + Ammonium + Pyridoxal 5-phosphate  (cytosol)
   Genes: Salmonellentericaenterica_010200006426
   MetaNetX MNXR84084

13. Pyridoxine Kinase, EC 2.7.1.35
   ATP + Pyridoxine -> ADP + H+ + Pyridoxine 5-phosphate  (cytosol)
   Genes: Salmonellentericaenterica_010200024124
   Rhea 25111; KEGG R01909; MetaNetX MNXR103362

Genes: Salmonellentericaenterica_010200012215, 496064.4.2247.peg, 496064.4.1355.peg, 496064.4.1870.peg, 496064.4.1871.peg, 496064.4.3579_3.peg, 496064.4.2600_6.peg, 496064.4.2601_6.peg, Salmonellentericaenterica_010200006426, Salmonellentericaenterica_010200024124, 496064.4.1352_11.peg, 496064.4.1353_11.peg, 496064.4.4908_11.peg, 496064.4.1630_16.peg, 496064.4.4559_16.peg